One subsystem of HOP92 (SysBioChalmers/EnzymeConstrained_humanModels), a genome-scale metabolic model of Homo sapiens: 1846 reactions and 344 genes (part 1 of 10).

1. HMR_7300
   (alpha-D-mannosyl)7-beta-D-mannosyl-diacetylchitobiosyl-L-asparagine, isoform B (protein) [endoplasmic reticulum] -> (alpha-D-mannosyl)7-beta-D-mannosyl-diacetylchitobiosyl-L-asparagine, isoform B (protein) [Golgi apparatus]

2. HMR_3481
   phytanoyl-CoA [cytosol] <-> phytanoyl-CoA [peroxisome]
   Genes: SCP2

3. HMR_1593
   7alpha,12alpha-dihydroxycholest-4-en-3-one [cytosol] <-> 7alpha,12alpha-dihydroxycholest-4-en-3-one [endoplasmic reticulum]
   Evidence: PMID 12543708

4. HMR_1619, EC 6.2.1.7
   3alpha,7alpha,12alpha-trihydroxy-5beta-cholestanate [cytosol] <-> 3alpha,7alpha,12alpha-trihydroxy-5beta-cholestanate [endoplasmic reticulum]
   Genes: SLC27A5 or SLC27A2
   Evidence: PMID 12543708

5. Cholate Coenzyme A Ligase, EC 6.2.1.7
   3alpha,7alpha,12alpha-trihydroxy-5beta-cholestanate [cytosol] <-> 3alpha,7alpha,12alpha-trihydroxy-5beta-cholestanate [mitochondria]
   Genes: SLC27A5 or SLC27A2
   Evidence: PMID 12543708

6. HMR_1622
   3alpha,7alpha,12alpha-trihydroxy-5beta-cholestanate [cytosol] + ATP [cytosol] + H2O [cytosol] -> 3alpha,7alpha,12alpha-trihydroxy-5beta-cholestanate [peroxisome] + ADP [cytosol] + Pi [cytosol]
   Genes: ABCD3
   Evidence: PMID 17173541

7. 7Alpha-Hydroxycholest-4-En-3-One 12Alpha-Hydroxylase, EC 1.14.13.95
   25(R)THCA-CoA [cytosol] <-> 25(R)THCA-CoA [mitochondria]
   Genes: CYP8B1
   Evidence: PMID 12543708

8. HMR_1656
   choloyl-CoA [cytosol] <-> choloyl-CoA [peroxisome]
   Evidence: PMID 10884298, 6469982

9. Cholate Coenzyme A Ligase, EC 6.2.1.7
   cholate [peroxisome] -> cholate [cytosol]
   Genes: SLC27A5 or SLC27A2
   Evidence: PMID 12543708

10. HMR_1849
   2 ATP [cytosol] + cholate [cytosol] + 2 H2O [cytosol] -> 2 ADP [cytosol] + cholate [extracellular] + 2 Pi [cytosol]
   Genes: ABCC3
   Evidence: PMID 14716480, 15209530, 15297262

11. HMR_8659
   cholate [extracellular] + HCO3- [cytosol] -> cholate [cytosol] + HCO3- [extracellular]
   Genes: SLCO1B3

12. HMR_8658
   ATP [cytosol] + cholate [cytosol] + H2O [cytosol] -> ADP [cytosol] + cholate [extracellular] + Pi [cytosol]
   Genes: ABCC3

13. ABC Bile Acid Transporter, EC 2.7.7.15
   ATP [cytosol] + cholate [cytosol] + H2O [cytosol] -> ADP [cytosol] + cholate [extracellular] + H+ [cytosol] + Pi [cytosol]
   Genes: ABCC3
   Evidence: PMID 9738950, 9806540, 9813153

14. HMR_1898
   glutathionyl-leukotriene C4 [cytosol] + HCO3- [cytosol] + noradrenaline [extracellular] <-> glutathionyl-leukotriene C4 [extracellular] + HCO3- [extracellular] + noradrenaline [cytosol]
   Genes: SLCO1B3
   Evidence: PMID 14579113

15. HMR_1901
   glutathionyl-leukotriene C4 [cytosol] + HCO3- [cytosol] + serotonin [extracellular] <-> glutathionyl-leukotriene C4 [extracellular] + HCO3- [extracellular] + serotonin [cytosol]
   Genes: SLCO1B3
   Evidence: PMID 14579113

16. HMR_1904
   acetylcholine [extracellular] + glutathionyl-leukotriene C4 [cytosol] + HCO3- [cytosol] <-> acetylcholine [cytosol] + glutathionyl-leukotriene C4 [extracellular] + HCO3- [extracellular]
   Genes: SLCO1B3
   Evidence: PMID 14579113

17. HMR_1905
   acetylcholine [extracellular] + HCO3- [cytosol] + S-glutathionyl-2-4-dinitrobenzene [cytosol] <-> acetylcholine [cytosol] + HCO3- [extracellular] + S-glutathionyl-2-4-dinitrobenzene [extracellular]
   Genes: SLCO1B3
   Evidence: PMID 14579113

18. HMR_1906
   acetylcholine [extracellular] + HCO3- [cytosol] + S-glutathionyl-ethacrynic acid [cytosol] <-> acetylcholine [cytosol] + HCO3- [extracellular] + S-glutathionyl-ethacrynic acid [extracellular]
   Genes: SLCO1B3
   Evidence: PMID 14579113

19. HMR_1899
   HCO3- [cytosol] + noradrenaline [extracellular] + S-glutathionyl-2-4-dinitrobenzene [cytosol] <-> HCO3- [extracellular] + noradrenaline [cytosol] + S-glutathionyl-2-4-dinitrobenzene [extracellular]
   Genes: SLCO1B3
   Evidence: PMID 14579113

20. HMR_1900
   HCO3- [cytosol] + noradrenaline [extracellular] + S-glutathionyl-ethacrynic acid [cytosol] <-> HCO3- [extracellular] + noradrenaline [cytosol] + S-glutathionyl-ethacrynic acid [extracellular]
   Genes: SLCO1B3
   Evidence: PMID 14579113

21. HMR_1902
   HCO3- [cytosol] + serotonin [extracellular] + S-glutathionyl-2-4-dinitrobenzene [cytosol] <-> HCO3- [extracellular] + serotonin [cytosol] + S-glutathionyl-2-4-dinitrobenzene [extracellular]
   Genes: SLCO1B3
   Evidence: PMID 14579113

22. HMR_1903
   HCO3- [cytosol] + serotonin [extracellular] + S-glutathionyl-ethacrynic acid [cytosol] <-> HCO3- [extracellular] + serotonin [cytosol] + S-glutathionyl-ethacrynic acid [extracellular]
   Genes: SLCO1B3
   Evidence: PMID 14579113

23. HMR_1907
   dopamine [extracellular] + glutathionyl-leukotriene C4 [cytosol] + HCO3- [cytosol] <-> dopamine [cytosol] + glutathionyl-leukotriene C4 [extracellular] + HCO3- [extracellular]
   Genes: SLCO1B3
   Evidence: PMID 14579113

24. HMR_1908
   dopamine [extracellular] + HCO3- [cytosol] + S-glutathionyl-2-4-dinitrobenzene [cytosol] <-> dopamine [cytosol] + HCO3- [extracellular] + S-glutathionyl-2-4-dinitrobenzene [extracellular]
   Genes: SLCO1B3
   Evidence: PMID 14579113

25. HMR_1909
   dopamine [extracellular] + HCO3- [cytosol] + S-glutathionyl-ethacrynic acid [cytosol] <-> dopamine [cytosol] + HCO3- [extracellular] + S-glutathionyl-ethacrynic acid [extracellular]
   Genes: SLCO1B3
   Evidence: PMID 14579113

26. HMR_6732
   dopamine [cytosol] <-> dopamine [extracellular]
   Genes: SLC29A4
   Evidence: PMID 12883891

27. Dopa Transport by Ent4
   dopamine [extracellular] + H+ [extracellular] <-> dopamine [cytosol] + H+ [cytosol]
   Genes: SLC29A4

28. HMR_7636
   2 ATP [cytosol] + 3 dopamine [cytosol] + 2 H2O [cytosol] -> 2 ADP [cytosol] + 3 dopamine [extracellular] + 2 Pi [cytosol]
   Genes: SLC18A2

29. Secretion of Dopamine via Secretory Vesicle (ATP Driven), EC 2.1.1.6
   ATP [cytosol] + dopamine [cytosol] + H2O [cytosol] -> ADP [cytosol] + dopamine [extracellular] + H+ [cytosol] + Pi [cytosol]
   Genes: SLC18A2
   Evidence: PMID 12827358, 15383652

30. HMR_6068
   glutathionyl-leukotriene C4 [cytosol] + HCO3- [cytosol] + lithocholate [extracellular] <-> glutathionyl-leukotriene C4 [extracellular] + HCO3- [extracellular] + lithocholate [cytosol]
   Genes: SLCO1A2 and SLCO1B3
   Evidence: PMID 11076394, 11076396, 14579113

31. HMR_6080
   glutathionyl-leukotriene C4 [cytosol] + HCO3- [cytosol] + tauroursodeoxycholate [extracellular] <-> glutathionyl-leukotriene C4 [extracellular] + HCO3- [extracellular] + tauroursodeoxycholate [cytosol]
   Genes: SLCO1A2 and SLCO1B3
   Evidence: PMID 11076394, 11076396, 14579113

32. HMR_6089
   glutathionyl-leukotriene C4 [cytosol] + HCO3- [cytosol] + sulfotaurolithocholate [extracellular] <-> glutathionyl-leukotriene C4 [extracellular] + HCO3- [extracellular] + sulfotaurolithocholate [cytosol]
   Genes: SLCO1A2 and SLCO1B3
   Evidence: PMID 11076394, 11076396, 14579113

33. HMR_6085
   glycoursodeoxycholate [extracellular] + HCO3- [cytosol] + S-glutathionyl-ethacrynic acid [cytosol] <-> glycoursodeoxycholate [cytosol] + HCO3- [extracellular] + S-glutathionyl-ethacrynic acid [extracellular]
   Genes: SLCO1A2 and SLCO1B3
   Evidence: PMID 11076394, 11076396, 14579113

34. HMR_6137
   bilirubin-bisglucuronoside [extracellular] + HCO3- [cytosol] + S-glutathionyl-2-4-dinitrobenzene [cytosol] <-> bilirubin-bisglucuronoside [cytosol] + HCO3- [extracellular] + S-glutathionyl-2-4-dinitrobenzene [extracellular]
   Genes: SLCO1B1
   Evidence: PMID 14579113, 11076396

35. Bilirubin Beta-Diglucuronide Transport Mdr
   ATP [cytosol] + bilirubin-bisglucuronoside [cytosol] + H2O [cytosol] -> ADP [cytosol] + bilirubin-bisglucuronoside [extracellular] + H+ [cytosol] + Pi [cytosol]
   Genes: ABCC1 or ABCC3

36. Glucuronidated Compound Transport
   bilirubin-bisglucuronoside [cytosol] <-> bilirubin-bisglucuronoside [endoplasmic reticulum]

37. HMR_1895
   ATP [endoplasmic reticulum] + bilirubin-bisglucuronoside [endoplasmic reticulum] + H2O [endoplasmic reticulum] -> ADP [endoplasmic reticulum] + bilirubin-bisglucuronoside [extracellular] + Pi [endoplasmic reticulum]
   Genes: ABCC1
   Evidence: PMID 16983557, 16847695

38. ATP-Binding Cassette (ABC) Tcdb:3.A.1.208.9, EC 1.14.13.70
   ATP [endoplasmic reticulum] + bilirubin-bisglucuronoside [endoplasmic reticulum] + H2O [endoplasmic reticulum] -> ADP [endoplasmic reticulum] + bilirubin-bisglucuronoside [extracellular] + H+ [endoplasmic reticulum] + Pi [endoplasmic reticulum]
   Genes: ABCC3
   Evidence: PMID 16847695, 16983557

39. HMR_6218
   arachidonate [extracellular] + GSH [cytosol] + HCO3- [cytosol] <-> arachidonate [cytosol] + GSH [extracellular] + HCO3- [extracellular]
   Genes: SLCO2A1
   Evidence: PMID 11076394, 11076396, 14579113

40. HMR_0411
   arachidonate [cytosol] + ATP [cytosol] + H2O [cytosol] -> ADP [cytosol] + arachidonate [extracellular] + Pi [cytosol]
   Genes: ABCA1
   Evidence: PMID 16858612

41. HMR_0408
   arachidonate [extracellular] -> arachidonate [cytosol]
   Genes: FABP3 or SLC27A1 or CD36 or SLC27A3 or FABP5 or SLC27A4 or FABP6
   Evidence: PMID 12883891, 12856180, 11023036, 1554704, 18021224, 4553030, 793184, 8725559, 8781017, 12739169

42. ATP-Binding Cassette (ABC) Tcdb:3.A.1.211.1, EC 1.3.3.6
   arachidonate [cytosol] + ATP [cytosol] + H2O [cytosol] -> ADP [cytosol] + arachidonate [extracellular] + H+ [cytosol] + Pi [cytosol]
   Genes: ABCA1
   Evidence: PMID 16858612

43. HMR_8943, EC 6.2.1.-
   arachidonate [extracellular] + Na+ [extracellular] -> arachidonate [cytosol] + Na+ [cytosol]
   Genes: SLC27A1 or SLC27A3 or SLC27A4

44. ATP-Binding Cassette (ABC) Tcdb:3.A.1.203.3
   arachidonate [cytosol] + ATP [cytosol] + H2O [cytosol] -> ADP [cytosol] + arachidonate [peroxisome] + H+ [cytosol] + Pi [cytosol]
   Genes: ABCD1
   Evidence: PMID 18619829

45. Arachidonate (N-C18:1) Transport by FATP
   arachidonate [extracellular] + ATP [cytosol] + CoA [cytosol] -> AMP [cytosol] + arachidonyl-CoA [cytosol] + PPi [cytosol]
   Genes: SLC27A1 or SLC27A4

46. HMR_3014
   arachidonyl-CoA [cytosol] + ATP [cytosol] + H2O [cytosol] -> ADP [cytosol] + arachidonyl-CoA [peroxisome] + Pi [cytosol]
   Genes: IDH3G or ABCD1 or SLC6A8 or SSR4 or BCAP31 or PLXNB3 or L1CAM
   Evidence: PMID 18619829

47. ATP-Binding Cassette (ABC) Tcdb:3.A.1.203.3
   arachidonyl-CoA [cytosol] + ATP [cytosol] + H2O [cytosol] -> ADP [cytosol] + arachidonyl-CoA [peroxisome] + H+ [cytosol] + Pi [cytosol]
   Genes: ABCD1
   Evidence: PMID 18619829

48. HMR_6219
   GSH [cytosol] + HCO3- [cytosol] + LTD4 [extracellular] <-> GSH [extracellular] + HCO3- [extracellular] + LTD4 [cytosol]
   Genes: SLCO2A1
   Evidence: PMID 11076394, 11076396, 14579113

49. HMR_6220
   20-hydroxy-arachidonate [cytosol] + GSH [extracellular] + HCO3- [extracellular] <-> 20-hydroxy-arachidonate [extracellular] + GSH [cytosol] + HCO3- [cytosol]
   Genes: SLCO2A1
   Evidence: PMID 11076394, 11076396, 14579113

50. HMR_5442
   ATP [cytosol] + GSH [cytosol] + H2O [cytosol] -> ADP [cytosol] + GSH [extracellular] + Pi [cytosol]
   Genes: ABCC5

51. HMR_6221
   GSH [cytosol] + HCO3- [cytosol] + leukotriene A4 [extracellular] <-> GSH [extracellular] + HCO3- [extracellular] + leukotriene A4 [cytosol]
   Genes: SLCO2A1
   Evidence: PMID 11076394, 11076396, 14579113

52. HMR_6222
   GSH [cytosol] + HCO3- [cytosol] + leukotriene B4 [extracellular] <-> GSH [extracellular] + HCO3- [extracellular] + leukotriene B4 [cytosol]
   Genes: SLCO2A1
   Evidence: PMID 11076394, 11076396, 14579113

53. HMR_6223
   GSH [cytosol] + HCO3- [cytosol] + leukotriene F4 [extracellular] <-> GSH [extracellular] + HCO3- [extracellular] + leukotriene F4 [cytosol]
   Genes: SLCO2A1
   Evidence: PMID 11076394, 11076396, 14579113

54. HMR_6224
   GSH [cytosol] + HCO3- [cytosol] + prostaglandin A1 [extracellular] <-> GSH [extracellular] + HCO3- [extracellular] + prostaglandin A1 [cytosol]
   Genes: SLCO2A1
   Evidence: PMID 11076394, 11076396, 14579113

55. HMR_6225
   GSH [cytosol] + HCO3- [cytosol] + prostaglandin A2 [extracellular] <-> GSH [extracellular] + HCO3- [extracellular] + prostaglandin A2 [cytosol]
   Genes: SLCO2A1
   Evidence: PMID 11076394, 11076396, 14579113

56. HMR_6226
   GSH [cytosol] + HCO3- [cytosol] + prostaglandin B1 [extracellular] <-> GSH [extracellular] + HCO3- [extracellular] + prostaglandin B1 [cytosol]
   Genes: SLCO2A1
   Evidence: PMID 11076394, 11076396, 14579113

57. HMR_6227
   GSH [cytosol] + HCO3- [cytosol] + prostaglandin B2 [extracellular] <-> GSH [extracellular] + HCO3- [extracellular] + prostaglandin B2 [cytosol]
   Genes: SLCO2A1
   Evidence: PMID 11076394, 11076396, 14579113

58. HMR_6228
   GSH [cytosol] + HCO3- [cytosol] + prostaglandin C1 [extracellular] <-> GSH [extracellular] + HCO3- [extracellular] + prostaglandin C1 [cytosol]
   Genes: SLCO2A1
   Evidence: PMID 11076394, 11076396, 14579113

59. HMR_6229
   GSH [cytosol] + HCO3- [cytosol] + prostaglandin C2 [extracellular] <-> GSH [extracellular] + HCO3- [extracellular] + prostaglandin C2 [cytosol]
   Genes: SLCO2A1
   Evidence: PMID 11076394, 11076396, 14579113

60. HMR_6230
   GSH [cytosol] + HCO3- [cytosol] + prostaglandin D1 [extracellular] <-> GSH [extracellular] + HCO3- [extracellular] + prostaglandin D1 [cytosol]
   Genes: SLCO2A1
   Evidence: PMID 11076394, 11076396, 14579113

61. HMR_6231
   GSH [cytosol] + HCO3- [cytosol] + prostaglandin D2 [extracellular] <-> GSH [extracellular] + HCO3- [extracellular] + prostaglandin D2 [cytosol]
   Genes: SLCO2A1
   Evidence: PMID 11076394, 11076396, 14579113

62. HMR_6232
   GSH [cytosol] + HCO3- [cytosol] + prostaglandin D3 [extracellular] <-> GSH [extracellular] + HCO3- [extracellular] + prostaglandin D3 [cytosol]
   Genes: SLCO2A1
   Evidence: PMID 11076394, 11076396, 14579113

63. HMR_6233
   GSH [cytosol] + HCO3- [cytosol] + prostaglandin E1 [extracellular] <-> GSH [extracellular] + HCO3- [extracellular] + prostaglandin E1 [cytosol]
   Genes: SLCO2A1
   Evidence: PMID 11076394, 11076396, 14579113

64. HMR_6234
   GSH [cytosol] + HCO3- [cytosol] + prostaglandin E3 [extracellular] <-> GSH [extracellular] + HCO3- [extracellular] + prostaglandin E3 [cytosol]
   Genes: SLCO2A1
   Evidence: PMID 11076394, 11076396, 14579113

65. HMR_6235
   GSH [cytosol] + HCO3- [cytosol] + prostaglandin F1alpha [extracellular] <-> GSH [extracellular] + HCO3- [extracellular] + prostaglandin F1alpha [cytosol]
   Genes: SLCO2A1
   Evidence: PMID 11076394, 11076396, 14579113

66. HMR_6236
   GSH [cytosol] + HCO3- [cytosol] + prostaglandin F2alpha [extracellular] <-> GSH [extracellular] + HCO3- [extracellular] + prostaglandin F2alpha [cytosol]
   Genes: SLCO2A1
   Evidence: PMID 11076394, 11076396, 14579113

67. HMR_6237
   GSH [cytosol] + HCO3- [cytosol] + prostaglandin F2beta [extracellular] <-> GSH [extracellular] + HCO3- [extracellular] + prostaglandin F2beta [cytosol]
   Genes: SLCO2A1
   Evidence: PMID 11076394, 11076396, 14579113

68. HMR_6238
   GSH [cytosol] + HCO3- [cytosol] + prostaglandin G2 [extracellular] <-> GSH [extracellular] + HCO3- [extracellular] + prostaglandin G2 [cytosol]
   Genes: SLCO2A1
   Evidence: PMID 11076394, 11076396, 14579113

69. HMR_6239
   GSH [cytosol] + HCO3- [cytosol] + prostaglandin H2 [extracellular] <-> GSH [extracellular] + HCO3- [extracellular] + prostaglandin H2 [cytosol]
   Genes: SLCO2A1
   Evidence: PMID 11076394, 11076396, 14579113

70. HMR_6240
   GSH [cytosol] + HCO3- [cytosol] + prostaglandin I2 [extracellular] <-> GSH [extracellular] + HCO3- [extracellular] + prostaglandin I2 [cytosol]
   Genes: SLCO2A1
   Evidence: PMID 11076394, 11076396, 14579113

71. Resistance-Nodulation-Cell Division (Rnd) Tcdb:2.A.60.1.2
   GSH [cytosol] + HCO3- [cytosol] + 10-HETE [extracellular] <-> 10-HETE [cytosol] + GSH [extracellular] + HCO3- [extracellular]
   Genes: SLCO2A1
   Evidence: PMID 11076394, 11076396, 14579113

72. Transport of Taurodeoxycholate, Antiport with Bicarbonate
   HCO3- [extracellular] + taurodeoxycholate [cytosol] <-> HCO3- [cytosol] + taurodeoxycholate [extracellular]
   Evidence: PMID 9334206

73. HMR_1878
   HCO3- [cytosol] + taurocholate [extracellular] -> HCO3- [extracellular] + taurocholate [cytosol]
   Genes: SLCO4A1 or SLCO1B3

74. Transport of 5Beta-Cholestane-3Alpha, 7Alpha, 12Alpha, 24S, 25-Pentol, Atiport with Bicarbonate
   HCO3- [extracellular] + 5beta-cholestane-3alpha,7alpha,12alpha,24s,25-pentol [cytosol] <-> HCO3- [cytosol] + 5beta-cholestane-3alpha,7alpha,12alpha,24s,25-pentol [extracellular]
   Evidence: PMID 9334206

75. HMR_1914
   HCO3- [cytosol] + sulfate [extracellular] -> HCO3- [extracellular] + sulfate [cytosol]
   Genes: SLC26A1 or SLC26A2 or SLC26A11
   Evidence: PMID 12759755

76. 12-Dehydrocholic acid transport via bicarbonate countertransport
   HCO3- [cytosol] + 12-Dehydrocholic acid; 12-Oxodeoxycholic acid; 12oxo-3alpha,7alpha-Dihydroxy-5beta-cholan-24-oic acid [extracellular] <-> HCO3- [extracellular] + 12-Dehydrocholic acid; 12-Oxodeoxycholic acid; 12oxo-3alpha,7alpha-Dihydroxy-5beta-cholan-24-oic acid [cytosol]
   Genes: SLCO1B3 or SLC51A
   Evidence: PMID 25210150, 26579438

77. 12-Dehydrocholic acid ABC bile acid transporter
   ATP [cytosol] + H2O [cytosol] + 12-Dehydrocholic acid; 12-Oxodeoxycholic acid; 12oxo-3alpha,7alpha-Dihydroxy-5beta-cholan-24-oic acid [cytosol] -> ADP [cytosol] + H+ [cytosol] + Pi [cytosol] + 12-Dehydrocholic acid; 12-Oxodeoxycholic acid; 12oxo-3alpha,7alpha-Dihydroxy-5beta-cholan-24-oic acid [extracellular]
   Genes: ABCC3 or ABCC4
   Evidence: PMID 25210150, 26579438, 23506869

78. 3-Dehydrochenodeoxycholic acid transport via bicarbonate countertransport
   HCO3- [cytosol] + 3-Dehydrochenodeoxychollyc acid; 7oxo-3alpha-hydroxy-5beta-cholan-24-oic acid [extracellular] <-> HCO3- [extracellular] + 3-Dehydrochenodeoxychollyc acid; 7oxo-3alpha-hydroxy-5beta-cholan-24-oic acid [cytosol]
   Genes: SLCO1B3 or SLC51A
   Evidence: PMID 25210150, 26579438

79. 3-Dehydrochenodeoxycholic acid ABC bile acid transporter
   ATP [cytosol] + H2O [cytosol] + 3-Dehydrochenodeoxychollyc acid; 7oxo-3alpha-hydroxy-5beta-cholan-24-oic acid [cytosol] -> ADP [cytosol] + H+ [cytosol] + Pi [cytosol] + 3-Dehydrochenodeoxychollyc acid; 7oxo-3alpha-hydroxy-5beta-cholan-24-oic acid [extracellular]
   Genes: ABCC3 or ABCC4
   Evidence: PMID 25210150, 26579438, 23506869

80. 3-Dehydrocholic acid  transport via bicarbonate countertransport
   HCO3- [cytosol] + 3-Dehydrocholic acid; 3oxo-7alpha,12alpha-Dihydroxy-5beta-cholan-24-oic acid [extracellular] <-> HCO3- [extracellular] + 3-Dehydrocholic acid; 3oxo-7alpha,12alpha-Dihydroxy-5beta-cholan-24-oic acid [cytosol]
   Genes: SLCO1B3 or SLC51A
   Evidence: PMID 25210150, 26579438

81. 3-Dehydrocholic acid  ABC bile acid transporter
   ATP [cytosol] + H2O [cytosol] + 3-Dehydrocholic acid; 3oxo-7alpha,12alpha-Dihydroxy-5beta-cholan-24-oic acid [cytosol] -> ADP [cytosol] + H+ [cytosol] + Pi [cytosol] + 3-Dehydrocholic acid; 3oxo-7alpha,12alpha-Dihydroxy-5beta-cholan-24-oic acid [extracellular]
   Genes: ABCC3 or ABCC4
   Evidence: PMID 25210150, 26579438, 23506869

82. 3-dehydro-deoxycholic acid transport via bicarbonate countertransport
   HCO3- [cytosol] + 3-dehydro-Deoxycholate [extracellular] <-> HCO3- [extracellular] + 3-dehydro-Deoxycholate [cytosol]
   Genes: SLCO1B3 or SLC51A
   Evidence: PMID 25210150, 26579438

83. 3-dehydro-deoxycholic acid ABC bile acid transporter
   ATP [cytosol] + H2O [cytosol] + 3-dehydro-Deoxycholate [cytosol] -> ADP [cytosol] + H+ [cytosol] + Pi [cytosol] + 3-dehydro-Deoxycholate [extracellular]
   Genes: ABCC3
   Evidence: PMID 25210150, 26579438

84. 3-dehydro-lithocholic acid transport via bicarbonate countertransport
   HCO3- [cytosol] + 3-dehydro-Lithocholate [extracellular] <-> HCO3- [extracellular] + 3-dehydro-Lithocholate [cytosol]
   Genes: SLCO1B3 or SLC51A
   Evidence: PMID 25210150, 26579438

85. 3-dehydro-lithocholic acid ABC bile acid transporter
   ATP [cytosol] + H2O [cytosol] + 3-dehydro-Lithocholate [cytosol] -> ADP [cytosol] + H+ [cytosol] + Pi [cytosol] + 3-dehydro-Lithocholate [extracellular]
   Genes: ABCC3
   Evidence: PMID 25210150, 26579438

86. 7-Dehydrochenodeoxycholic acid transport via bicarbonate countertransport
   HCO3- [cytosol] + 7-Dehydrochenodeoxycholic acid; 7oxo-3alpha-hydroxy-5beta-cholan-24-oic acid [extracellular] <-> HCO3- [extracellular] + 7-Dehydrochenodeoxycholic acid; 7oxo-3alpha-hydroxy-5beta-cholan-24-oic acid [cytosol]
   Genes: SLCO1B3 or SLC51A
   Evidence: PMID 25210150, 26579438

87. 7-Dehydrochenodeoxycholic acid ABC bile acid transporter
   ATP [cytosol] + H2O [cytosol] + 7-Dehydrochenodeoxycholic acid; 7oxo-3alpha-hydroxy-5beta-cholan-24-oic acid [cytosol] -> ADP [cytosol] + H+ [cytosol] + Pi [cytosol] + 7-Dehydrochenodeoxycholic acid; 7oxo-3alpha-hydroxy-5beta-cholan-24-oic acid [extracellular]
   Genes: ABCC3 or ABCC4
   Evidence: PMID 25210150, 26579438, 23506869

88. 7-Dehydrocholic acid transport via bicarbonate countertransport
   HCO3- [cytosol] + 7-Dehydrocholic acid; 7-Oxodeoxycholic acid; 7oxo-3alpha,12alpha-Dihydroxy-5beta-cholan-24-oic acid [extracellular] <-> HCO3- [extracellular] + 7-Dehydrocholic acid; 7-Oxodeoxycholic acid; 7oxo-3alpha,12alpha-Dihydroxy-5beta-cholan-24-oic acid [cytosol]
   Genes: SLCO1B3 or SLC51A
   Evidence: PMID 25210150, 26579438

89. 7-Dehydrocholic acid ABC bile acid transporter
   ATP [cytosol] + H2O [cytosol] + 7-Dehydrocholic acid; 7-Oxodeoxycholic acid; 7oxo-3alpha,12alpha-Dihydroxy-5beta-cholan-24-oic acid [cytosol] -> ADP [cytosol] + H+ [cytosol] + Pi [cytosol] + 7-Dehydrocholic acid; 7-Oxodeoxycholic acid; 7oxo-3alpha,12alpha-Dihydroxy-5beta-cholan-24-oic acid [extracellular]
   Genes: ABCC3 or ABCC4
   Evidence: PMID 25210150, 26579438, 23506869

90. Cholic acid 3-sulfate transport via bicarbonate countertransport
   HCO3- [cytosol] + Cholic acid 3-sulfate [extracellular] <-> HCO3- [extracellular] + Cholic acid 3-sulfate [cytosol]
   Genes: SLCO1B3
   Evidence: PMID 19131563

91. Cholic acid 3-sulfate ABC bile acid transporter
   ATP [cytosol] + H2O [cytosol] + Cholic acid 3-sulfate [cytosol] -> ADP [cytosol] + H+ [cytosol] + Pi [cytosol] + Cholic acid 3-sulfate [extracellular]
   Genes: ABCC3 or ABCG2 or ABCC4
   Evidence: PMID 19131563, 25210150

92. Chenodeoxycholic acid 3-sulfate transport via bicarbonate countertransport
   HCO3- [cytosol] + sulfochenodeoxycholate [extracellular] <-> HCO3- [extracellular] + sulfochenodeoxycholate [cytosol]
   Genes: SLCO1B3
   Evidence: PMID 19131563

93. Coprostanol transport via bicarbonate countertransport
   HCO3- [cytosol] + Coprostanol [extracellular] <-> HCO3- [extracellular] + Coprostanol [cytosol]
   Genes: SLCO1B3 or SLC51A
   Evidence: PMID 25210150, 26579438

94. Coprostanol ABC bile acid transporter
   ATP [cytosol] + H2O [cytosol] + Coprostanol [cytosol] -> ADP [cytosol] + H+ [cytosol] + Pi [cytosol] + Coprostanol [extracellular]
   Genes: ABCC3 or ABCC4
   Evidence: PMID 25210150, 26579438, 23506869

95. Deoxycholic acid 3-sulfate transport via bicarbonate countertransport
   HCO3- [cytosol] + Deoxycholic acid 3-sulfate [extracellular] <-> HCO3- [extracellular] + Deoxycholic acid 3-sulfate [cytosol]
   Genes: SLCO1B3
   Evidence: PMID 19131563

96. Deoxycholic acid 3-sulfate ABC bile acid transporter
   ATP [cytosol] + H2O [cytosol] + Deoxycholic acid 3-sulfate [cytosol] -> ADP [cytosol] + H+ [cytosol] + Pi [cytosol] + Deoxycholic acid 3-sulfate [extracellular]
   Genes: ABCC3 or ABCG2 or ABCC4
   Evidence: PMID 19131563, 25210150

97. Glycocholic acid 3-sulfate transport via bicarbonate countertransport
   HCO3- [cytosol] + Glycocholic acid 3-sulfate [extracellular] <-> HCO3- [extracellular] + Glycocholic acid 3-sulfate [cytosol]
   Genes: SLCO1B3
   Evidence: PMID 19131563

98. Glycocholic acid 3-sulfate ABC bile acid transporter
   ATP [cytosol] + H2O [cytosol] + Glycocholic acid 3-sulfate [cytosol] -> ADP [cytosol] + H+ [cytosol] + Pi [cytosol] + Glycocholic acid 3-sulfate [extracellular]
   Genes: ABCC3 or ABCG2 or ABCC4
   Evidence: PMID 19131563, 25210150

99. Glycochenodeoxycholic acid 3-sulfate via bicarbonate countertransport
   HCO3- [cytosol] + Glycochenodeoxycholic acid 3-sulfate [extracellular] <-> HCO3- [extracellular] + Glycochenodeoxycholic acid 3-sulfate [cytosol]
   Genes: SLCO1B3
   Evidence: PMID 19131563

100. Glycochenodeoxycholic acid 3-sulfate ABC bile acid transporter
   ATP [cytosol] + H2O [cytosol] + Glycochenodeoxycholic acid 3-sulfate [cytosol] -> ADP [cytosol] + H+ [cytosol] + Pi [cytosol] + Glycochenodeoxycholic acid 3-sulfate [extracellular]
   Genes: ABCC3 or ABCG2 or ABCC4
   Evidence: PMID 19131563, 25210150

101. Glycodeoxycholic acid 3-sulfate via bicarbonate countertransport
   HCO3- [cytosol] + Glycodeoxycholic acid 3-sulfate [extracellular] <-> HCO3- [extracellular] + Glycodeoxycholic acid 3-sulfate [cytosol]
   Genes: SLCO1B3
   Evidence: PMID 19131563

102. Glycodeoxycholic acid 3-sulfate ABC bile acid transporter
   ATP [cytosol] + H2O [cytosol] + Glycodeoxycholic acid 3-sulfate [cytosol] -> ADP [cytosol] + H+ [cytosol] + Pi [cytosol] + Glycodeoxycholic acid 3-sulfate [extracellular]
   Genes: ABCC3 or ABCG2 or ABCC4
   Evidence: PMID 19131563, 25210150

103. Glycoursodeoxycholic acid 3-sulfate via bicarbonate countertransport
   HCO3- [cytosol] + Glycoursodeoxycholic acid 3-sulfate [extracellular] <-> HCO3- [extracellular] + Glycoursodeoxycholic acid 3-sulfate [cytosol]
   Genes: SLCO1B3
   Evidence: PMID 19131563

104. Glycoursodeoxycholic acid 3-sulfate ABC bile acid transporter
   ATP [cytosol] + H2O [cytosol] + Glycoursodeoxycholic acid 3-sulfate [cytosol] -> ADP [cytosol] + H+ [cytosol] + Pi [cytosol] + Glycoursodeoxycholic acid 3-sulfate [extracellular]
   Genes: ABCC3 or ABCG2 or ABCC4
   Evidence: PMID 19131563, 25210150

105. hyocholic acid transport via bicarbonate countertransport
   HCO3- [cytosol] + Hyocholic acid; gamma-Muricholate [extracellular] <-> HCO3- [extracellular] + Hyocholic acid; gamma-Muricholate [cytosol]
   Genes: SLCO1B3 or SLC51A
   Evidence: PMID 25210150, 26579438

106. hyocholic acid ABC bile acid transporter
   ATP [cytosol] + H2O [cytosol] + Hyocholic acid; gamma-Muricholate [cytosol] -> ADP [cytosol] + H+ [cytosol] + Pi [cytosol] + Hyocholic acid; gamma-Muricholate [extracellular]
   Genes: ABCC3
   Evidence: PMID 25210150, 26579438

107. Isochenodeoxycholic acid transport via bicarbonate countertransport
   HCO3- [cytosol] + Isochenodeoxycholic acid; 3beta,7alpha-Dihydroxy-5beta-cholanic acid [extracellular] <-> HCO3- [extracellular] + Isochenodeoxycholic acid; 3beta,7alpha-Dihydroxy-5beta-cholanic acid [cytosol]
   Genes: SLCO1B3 or SLC51A
   Evidence: PMID 25210150, 26579438

108. Isochenodeoxycholic acid ABC bile acid transporter
   ATP [cytosol] + H2O [cytosol] + Isochenodeoxycholic acid; 3beta,7alpha-Dihydroxy-5beta-cholanic acid [cytosol] -> ADP [cytosol] + H+ [cytosol] + Pi [cytosol] + Isochenodeoxycholic acid; 3beta,7alpha-Dihydroxy-5beta-cholanic acid [extracellular]
   Genes: ABCC3 or ABCC4
   Evidence: PMID 25210150, 26579438, 23506869

109. Isocholic acid transport via bicarbonate countertransport
   HCO3- [cytosol] + Isochenodeoxycholic acid; 3beta,7alpha,12alpha-Trihydroxy-5beta-cholanic acid [extracellular] <-> HCO3- [extracellular] + Isochenodeoxycholic acid; 3beta,7alpha,12alpha-Trihydroxy-5beta-cholanic acid [cytosol]
   Genes: SLCO1B3 or SLC51A
   Evidence: PMID 25210150, 26579438

110. Isocholic acid ABC bile acid transporter
   ATP [cytosol] + H2O [cytosol] + Isochenodeoxycholic acid; 3beta,7alpha,12alpha-Trihydroxy-5beta-cholanic acid [cytosol] -> ADP [cytosol] + H+ [cytosol] + Pi [cytosol] + Isochenodeoxycholic acid; 3beta,7alpha,12alpha-Trihydroxy-5beta-cholanic acid [extracellular]
   Genes: ABCC3 or ABCC4
   Evidence: PMID 25210150, 26579438, 23506869

111. Lithocholic acid 3-sulfate transport via bicarbonate countertransport
   HCO3- [cytosol] + Lithocholic acid 3-sulfate [extracellular] <-> HCO3- [extracellular] + Lithocholic acid 3-sulfate [cytosol]
   Genes: SLCO1B3
   Evidence: PMID 19131563

112. Lithocholic acid 3-sulfate ABC bile acid transporter
   ATP [cytosol] + H2O [cytosol] + Lithocholic acid 3-sulfate [cytosol] -> ADP [cytosol] + H+ [cytosol] + Pi [cytosol] + Lithocholic acid 3-sulfate [extracellular]
   Genes: ABCC3 or ABCG2 or ABCC4
   Evidence: PMID 19131563, 25210150

113. Taurocholic acid 3-sulfate transport via bicarbonate countertransport
   HCO3- [cytosol] + Taurocholic acid 3-sulfate [extracellular] <-> HCO3- [extracellular] + Taurocholic acid 3-sulfate [cytosol]
   Genes: SLCO1B3
   Evidence: PMID 19131563

114. Taurochenodeoxycholic acid 3-sulfate transport via bicarbonate countertransport
   HCO3- [cytosol] + Taurochenodeoxycholic acid 3-sulfate [extracellular] <-> HCO3- [extracellular] + Taurochenodeoxycholic acid 3-sulfate [cytosol]
   Genes: SLCO1B3
   Evidence: PMID 19131563

115. Taurodeoxycholic acid 3-sulfate transport via bicarbonate countertransport
   HCO3- [cytosol] + Taurodeoxycholic acid 3-sulfate [extracellular] <-> HCO3- [extracellular] + Taurodeoxycholic acid 3-sulfate [cytosol]
   Genes: SLCO1B3
   Evidence: PMID 19131563

116. taurohyocholic acid transport via bicarbonate countertransport
   HCO3- [cytosol] + Taurohyocholic acid; N-(3alpha,6alpha,7alpha-Trihydroxy-5beta-cholan-24-oyl)taurine [extracellular] <-> HCO3- [extracellular] + Taurohyocholic acid; N-(3alpha,6alpha,7alpha-Trihydroxy-5beta-cholan-24-oyl)taurine [cytosol]
   Genes: SLCO1B3 or SLC51A
   Evidence: PMID 25210150, 26579438

117. Tauroursodeoxycholic acid 3-sulfate transport via bicarbonate countertransport
   HCO3- [cytosol] + Tauroursodeoxycholic acid 3-sulfate [extracellular] <-> HCO3- [extracellular] + Tauroursodeoxycholic acid 3-sulfate [cytosol]
   Genes: SLCO1B3
   Evidence: PMID 19131563

118. Ursocholic acid transport via bicarbonate countertransport
   HCO3- [cytosol] + Ursocholic acid; 3alpha,7beta,12alpha-Trihydroxy-5beta-cholan-24-oic acid; 3alpha,7beta,12alpha-Trihydroxy-5beta-cholanic acid; 7beta-Hydroxyisocholic acid; 7-Epicholic acid [extracellular] <-> HCO3- [extracellular] + Ursocholic acid; 3alpha,7beta,12alpha-Trihydroxy-5beta-cholan-24-oic acid; 3alpha,7beta,12alpha-Trihydroxy-5beta-cholanic acid; 7beta-Hydroxyisocholic acid; 7-Epicholic acid [cytosol]
   Genes: SLCO1B3 or SLC51A
   Evidence: PMID 25210150, 26579438

119. Ursodeoxycholic acid 3-sulfate transport via bicarbonate countertransport
   HCO3- [cytosol] + Ursodeoxycholic acid 3-sulfate [extracellular] <-> HCO3- [extracellular] + Ursodeoxycholic acid 3-sulfate [cytosol]
   Genes: SLCO1B3
   Evidence: PMID 19131563

120. Ursodeoxycholic acid transport via bicarbonate countertransport
   HCO3- [cytosol] + ursodeoxycholate [extracellular] <-> HCO3- [extracellular] + ursodeoxycholate [cytosol]
   Genes: SLCO1B3 or SLC51A
   Evidence: PMID 25210150, 26579438

121. Transport of Bile Acid, Ursodeoxycholate, Active Transport
   ATP [cytosol] + H2O [cytosol] + ursodeoxycholate [cytosol] -> ADP [cytosol] + H+ [cytosol] + Pi [cytosol] + ursodeoxycholate [extracellular]
   Genes: ABCC3 or ABCC4
   Evidence: PMID 19498215

122. Ursodeoxycholic acid 3-sulfate ABC bile acid transporter
   ATP [cytosol] + H2O [cytosol] + Ursodeoxycholic acid 3-sulfate [cytosol] -> ADP [cytosol] + H+ [cytosol] + Pi [cytosol] + Ursodeoxycholic acid 3-sulfate [extracellular]
   Genes: ABCC3 or ABCG2 or ABCC4
   Evidence: PMID 19131563, 25210150

123. Ursocholic acid ABC bile acid transporter
   ATP [cytosol] + H2O [cytosol] + Ursocholic acid; 3alpha,7beta,12alpha-Trihydroxy-5beta-cholan-24-oic acid; 3alpha,7beta,12alpha-Trihydroxy-5beta-cholanic acid; 7beta-Hydroxyisocholic acid; 7-Epicholic acid [cytosol] -> ADP [cytosol] + H+ [cytosol] + Pi [cytosol] + Ursocholic acid; 3alpha,7beta,12alpha-Trihydroxy-5beta-cholan-24-oic acid; 3alpha,7beta,12alpha-Trihydroxy-5beta-cholanic acid; 7beta-Hydroxyisocholic acid; 7-Epicholic acid [extracellular]
   Genes: ABCC3 or ABCC4
   Evidence: PMID 25210150, 26579438, 23506869

124. Tauroursodeoxycholic acid 3-sulfate ABC bile acid transporter
   ATP [cytosol] + H2O [cytosol] + Tauroursodeoxycholic acid 3-sulfate [cytosol] -> ADP [cytosol] + H+ [cytosol] + Pi [cytosol] + Tauroursodeoxycholic acid 3-sulfate [extracellular]
   Genes: ABCC3 or ABCG2 or ABCC4
   Evidence: PMID 19131563, 25210150

125. taurohyocholic acid ABC bile acid transporter
   ATP [cytosol] + H2O [cytosol] + Taurohyocholic acid; N-(3alpha,6alpha,7alpha-Trihydroxy-5beta-cholan-24-oyl)taurine [cytosol] -> ADP [cytosol] + H+ [cytosol] + Pi [cytosol] + Taurohyocholic acid; N-(3alpha,6alpha,7alpha-Trihydroxy-5beta-cholan-24-oyl)taurine [extracellular]
   Genes: ABCC3
   Evidence: PMID 25210150, 26579438

126. Taurodeoxycholic acid 3-sulfate ABC bile acid transporter
   ATP [cytosol] + H2O [cytosol] + Taurodeoxycholic acid 3-sulfate [cytosol] -> ADP [cytosol] + H+ [cytosol] + Pi [cytosol] + Taurodeoxycholic acid 3-sulfate [extracellular]
   Genes: ABCC3 or ABCG2 or ABCC4
   Evidence: PMID 19131563, 25210150

127. Taurochenodeoxycholic acid 3-sulfate ABC bile acid transporter
   ATP [cytosol] + H2O [cytosol] + Taurochenodeoxycholic acid 3-sulfate [cytosol] -> ADP [cytosol] + H+ [cytosol] + Pi [cytosol] + Taurochenodeoxycholic acid 3-sulfate [extracellular]
   Genes: ABCC3 or ABCG2 or ABCC4
   Evidence: PMID 19131563, 25210150

128. Taurocholic acid 3-sulfate ABC bile acid transporter
   ATP [cytosol] + H2O [cytosol] + Taurocholic acid 3-sulfate [cytosol] -> ADP [cytosol] + H+ [cytosol] + Pi [cytosol] + Taurocholic acid 3-sulfate [extracellular]
   Genes: ABCC3 or ABCG2 or ABCC4
   Evidence: PMID 19131563, 25210150

129. Transport of Bile Acid, Sulfochenodeoxycholate, Active Transport
   ATP [cytosol] + H2O [cytosol] + sulfochenodeoxycholate [cytosol] -> ADP [cytosol] + H+ [cytosol] + Pi [cytosol] + sulfochenodeoxycholate [extracellular]
   Genes: ABCC3 or ABCG2 or ABCC4
   Evidence: PMID 19498215

130. HMR_6530
   chloride [extracellular] + 2 sulfate [cytosol] -> chloride [cytosol] + 2 sulfate [extracellular]
   Genes: SLC26A6

131. HMR_5990
   chloride [cytosol] + K+ [cytosol] -> chloride [extracellular] + K+ [extracellular]
   Genes: SLC12A7 or SLC12A4 or SLC12A6
   Evidence: PMID 12739168, 8663127

132. HMR_4956
   2 chloride [extracellular] + K+ [extracellular] + Na+ [extracellular] -> 2 chloride [cytosol] + K+ [cytosol] + Na+ [cytosol]
   Genes: SLC12A2
   Evidence: PMID 12739168, 8640224

133. HMR_5454
   chloride [extracellular] + 2 Na+ [extracellular] + taurine [extracellular] -> chloride [cytosol] + 2 Na+ [cytosol] + taurine [cytosol]
   Genes: SLC6A6
   Evidence: PMID 12719981

134. HMR_4986
   taurine [cytosol] <-> taurine [peroxisome]
   Genes: SLC6A6

135. HMR_5452
   Na+ [cytosol] + taurine [cytosol] <-> Na+ [peroxisome] + taurine [peroxisome]
   Genes: SLC6A6

136. HMR_5455
   chloride [extracellular] + glycine [extracellular] + 2 Na+ [extracellular] -> chloride [cytosol] + glycine [cytosol] + 2 Na+ [cytosol]
   Genes: SLC6A9 or SLC6A14
   Evidence: PMID 12719981

137. HMR_5458
   alanine [cytosol] + glycine [extracellular] <-> alanine [extracellular] + glycine [cytosol]
   Genes: SLC7A5 or SLC3A2
   Evidence: PMID 14770309, 14770310

138. HMR_5077
   alanine [extracellular] -> alanine [cytosol]
   Genes: SLC7A2 or SLC7A5 or SLC36A1 or SLC7A1 or SLC43A1 or SLC7A7 or SLC43A2
   Evidence: PMID 12930836, 16288981, 911815, 10049700, 10574970, 11389679, 11557028, 11564694, 12824232, 14574404

Subsystem: Transport reactions